KBase model GCF_000010825.1: Pyruvate metabolism
Organism: Acetobacter pasteurianus IFO 3283-01
10 reactions and 11 genes.
The model file names no subsystems; reactions are grouped by the subsystem or pathway that their identifiers have in BiGG, VMH, KEGG or MetaCyc, so a group may be only a fragment of its pathway.

1. (S)-Malate:(acceptor) oxidoreductase, EC 1.1.5.4
   FAD + H+ + L-Malate <=> Oxaloacetate + FADH2  (cytosol)
   Genes: APA01_RS05835

2. phosphate:oxaloacetate carboxy-lyase (adding phosphate;phosphoenolpyruvate-forming), EC 4.1.1.31
   Phosphate + Oxaloacetate + H+ <=> H2O + CO2 + Phosphoenolpyruvate  (cytosol)
   Genes: APA01_RS08445

3. ATP:pyruvate,phosphate phosphotransferase, EC 2.7.9.1
   ATP + Phosphate + Pyruvate <=> PPi + AMP + Phosphoenolpyruvate + 2 H+  (cytosol)
   Genes: APA01_RS09700

4. (S)-lactaldehyde:NAD+ oxidoreductase, EC 1.2.1.-, 1.2.1.21, 1.2.1.22
   H2O + NAD + L-Lactaldehyde <=> NADH + 2 H+ + L-Lactate  (cytosol)
   Genes: APA01_RS02330

5. (S)-malate:NAD+ oxidoreductase (decarboxylating), EC 1.1.1.38, 1.1.1.39
   NAD + L-Malate => NADH + CO2 + Pyruvate  (cytosol)
   Genes: APA01_RS00565

6. Pyruvate:oxygen 2-oxidoreductase (phosphorylating), EC 1.2.3.3
   O2 + Phosphate + Pyruvate + H+ => CO2 + H2O2 + Acetylphosphate  (cytosol)
   Genes: APA01_RS10610

7. (R)-Lactate:ferricytochrome-c 2-oxidoreductase, EC 1.1.2.4
   2 Cytochrome c3+ + D-Lactate <=> Pyruvate + 2 H+ + 2 Cytochrome c2+  (cytosol)
   Genes: APA01_RS10405

8. (R)-Lactate:NAD+ oxidoreductase, EC 1.1.1.28
   NAD + D-Lactate <=> NADH + Pyruvate + H+  (cytosol)
   Genes: APA01_RS10405

9. (R)-S-Lactoylglutathione hydrolase, EC 3.1.2.6
   H2O + (R)-S-Lactoylglutathione => GSH + H+ + D-Lactate  (cytosol)
   Genes: APA01_RS03905 and APA01_RS07150

10. (R)-S-Lactoylglutathione methylglyoxal-lyase (isomerizing), EC 4.4.1.5
   (R)-S-Lactoylglutathione <=> GSH + 2-Oxopropanal  (cytosol)
   Genes: APA01_RS12550 and APA01_RS03350